One subsystem of Lactobacillus plantarum strain FlyG10.1.5 (Tjmoutinho/Lactobacillus), a genome-scale metabolic model of Lactiplantibacillus plantarum: 3 reactions and 4 genes.
The model file names no subsystems; reactions are grouped by the subsystem or pathway that their identifiers have in BiGG, VMH, KEGG or MetaCyc, so a group may be only a fragment of its pathway.

- CTP + Ciliatine ⇌ PPi + H+ + CMPciliatine in the cytosol. CTP:ethanolamine-phosphate cytidylyltransferase (EC 2.7.7.14), encoded by 1590_._607_._peg_._923.
- Pyruvate + Ciliatine ⇌ L-Alanine + Phosphonoacetaldehyde in the cytosol. (2-Aminoethyl)phosphonate:pyruvate aminotransferase (EC 2.6.1.37), encoded by 1590_._607_._peg_._962 or 1590_._607_._peg_._963.
- H2O + Phosphonoacetaldehyde → Phosphate + H+ + Acetaldehyde in the cytosol. 2-Phosphonoacetaldehyde phosphonohydrolase (EC 3.11.1.1), encoded by 1590_._607_._peg_._961.

Subsystem: Phosphonate and phosphinate metabolism